Porphyrin and chlorophyll metabolism in Prevotella amnii CRIS 21A-A
Subsystem of 679191.3 (emmamglass/ProbioticsAndWomensHealth), a genome-scale metabolic model of Prevotella amnii CRIS 21A-A. It holds 9 reactions and 14 genes.
The model file names no subsystems; reactions are grouped by the subsystem or pathway that their identifiers have in BiGG, VMH, KEGG or MetaCyc, so a group may be only a fragment of its pathway.
Identifiers like clz:BIU88_03600 are KEGG genes, often of other species, which seem to stand in for this genome's matching genes.

reaction | equation | compartment | EC | gene rule | PMID
rxn15923_c: 3-vinylbacteriochlorophyllide-a:ferredoxin oxidoreductase | Chlorophyllide + Reducedferredoxin + 2 H+ ⇌ 2-deacetyl-2-vinyl bacteriochlorophyllide a + Oxidizedferredoxin | cytosol | - | clz:BIU88_03600 | -
rxn15930_c: 3-hydroxyethylbacteriochlorophyllide-a:ferredoxin oxidoreductase | 2-devinyl-2-hydroxyethylchlorophyllide a + 2 H+ + Reducedferredoxin ⇌ 3-Hydroxyethylbacteriochlorophyllide a + Oxidizedferredoxin | cytosol | - | clz:BIU88_03600 | -
rxn07587_c: S-Adenosyl-L-Methionine:Cobalt-Precorrin-5B (C1)-Methyltransferase | S-Adenosyl-L-methionine + Cobalt-precorrin 5B ⇌ S-Adenosyl-homocysteine + Cobalt-precorrin 6 + H+ | cytosol | 2.1.1.195 | fpa:FPR_29210 or pth:PTH_0951 | -
rxn32318_c: Coproporphyrinogen-Iii:S-Adenosyl-L-Methionine Oxidoreductase(Decarboxylating) | CoproporphyrinogenIII + 2 S-Adenosyl-L-methionine ⇌ ProtoporphyrinogenIX + 2 5'-Deoxyadenosine + 2 CO2 + 2 L-Methionine | cytosol | 1.3.98.3, 1.3.99.22 | pmz:HMPREF0659_A5198 or osp:Odosp_2690 or dys:G7050_03970 or shi:Shel_10300 | -
rxn31241_c: Protoporphyrinogen Oxidase (Ppox) | 3 O2 + 2 ProtoporphyrinogenIX ⇌ 6 H2O + 2 Protoporphyrin | cytosol | 1.3.3.4 | pmz:HMPREF0659_A5199 | -
rxn38539_c: Magnesium-protoporphyrin IX chelatase | Mg + Protoporphyrin + H2O + ATP ⇌ Mg-protoporphyrin IX + ADP + Phosphate + 3 H+ | cytosol | 6.6.1.1 | mka:MK0192 | -
rxn31104_c: Hydroxymethylbilane hydro-lyase(cyclizing) | Hydroxymethylbilane ⇌ UroporphyrinogenIII + H2O | cytosol | 4.2.1.75 | ial:IALB_0540 or pdn:HMPREF9137_0433 | -
rxn37661_c: Anaerobic Cobalt Chelatase | Co2+ + Sirohydrochlorin ⇌ Cobalt-precorrin 2 + 2 H+ | cytosol | 4.99.1.3 | kal:KALB_1452 or asoc:CB4_04083 | -
rxn31826_c: Ferroxidase, Iron Ii:Oxygen Oxidoreductase | 4 Fe2+ + O2 + 4 H+ ⇌ 4 fe3 + 2 H2O | cytosol | 1.16.3.1 | saci:Sinac_7157 | -